One subsystem of 939 (emmaatlls/git_repository_emma), a genome-scale metabolic model of an organism or community that the file does not name: 7 reactions and 6 genes.
The model file names no subsystems; reactions are grouped by the subsystem or pathway that their identifiers have in BiGG, VMH, KEGG or MetaCyc, so a group may be only a fragment of its pathway.

reaction | equation | compartment | EC | gene rule | PMID
Acetyl CoA C acyltransferase  decanoyl CoA | Acetyl-CoA + Decanoyl CoA <=> 3-Oxododecanoyl-CoA + CoA | cytosol | 2.3.1.16 | GFFONJ_02387 | -
Acetyl CoA C acyltransferase  dodecanoyl CoA | Acetyl-CoA + Dodecanoyl CoA n C120CoA <=> 3-Oxotetradecanoyl-CoA + CoA | cytosol | - | GFFONJ_02387 | -
Acyl CoA dehydrogenase  2 methylbutnoyl CoA | 2 2-Methylbutanoyl-CoA + O2 => 2 Trans-2-Methylbut-2-enoyl-CoA + 2 H2O | cytosol | 1.3.99.2 | GFFONJ_04303 | -
Acyl-CoA dehydrogenase (hexadecanoyl-CoA) | NAD+ + Palmitoyl-CoA (n-C16:0CoA) <=> H+ + Trans-Hexadec-2-enoyl-CoA + NADH | cytosol | - | GFFONJ_01640 | -
Enoyl CoA hydratase  bacterial | 2-Methylprop-2-enoyl-CoA + H2O + H+ <=> S 3 Hydroxyisobutyryl CoA C25H38N7O18P3S | cytosol | 4.2.1.17 | - | -
3 hydroxyacyl CoA dehydrogenase | 3-Hydroxy-2-methylpropanoate + NAD+ => H+ + S Methylmalonate semialdehyde + NADH | cytosol | - | - | -
B-ketoacyl synthetase (n-C14:0) | Acetyl-CoA + 17 H+ + 6 Malonyl CoA + 12 NADPH => 6 CO2 + 7 CoA + 5 H2O + 12 NADP+ + Tetradecanoate (n-C14:0) | cytosol | 2.3.1.41 | GFFONJ_04120 and GFFONJ_04122 and GFFONJ_04123 | -

Subsystem: Lipids